# Pantothenate and CoA biosynthesis - Methanococcus maripaludis KA1
KEGG pathway mmak00770
Organism: Methanococcus maripaludis KA1 (Prokaryotes > Archaea > Methanobacteriota > Methanococcus)
Genes are placed on KEGG's reference pathway by orthology. The organism may not use every step.
Class: Metabolism > Metabolism of cofactors and vitamins

[Coenzyme A biosynthesis, archaea, 2-oxoisovalerate => 4-phosphopantoate => CoA (module M00914, partly present)]
(1) 3-Methyl-2-oxobutanoic acid => 2-Dehydropantoate. Reaction R01226. No gene is listed for this step.
(2) 2-Dehydropantoate <=> (R)-Pantoate. (R)-Pantoate + NADP+ <=> 2-Dehydropantoate + NADPH + H+ (R02472, EC 1.1.1.169). Catalysed by 2-dehydropantoate 2-reductase: panE (MMKA1_07230).
(3) (R)-Pantoate => (R)-4-Phosphopantoate. ATP + (R)-Pantoate <=> ADP + (R)-4-Phosphopantoate (R09378, EC 2.7.1.169). Catalysed by pantoate kinase: MMKA1_04170.
(4) (R)-4-Phosphopantoate => D-4'-Phosphopantothenate. ATP + (R)-4-Phosphopantoate + beta-Alanine <=> AMP + Diphosphate + D-4'-Phosphopantothenate (R09379, EC 6.3.2.36). Catalysed by 4-phosphopantoate---beta-alanine ligase: MMKA1_15290.
(5) D-4'-Phosphopantothenate => (R)-4'-Phosphopantothenoyl-L-cysteine. CTP + D-4'-Phosphopantothenate + L-Cysteine <=> CMP + Diphosphate + (R)-4'-Phosphopantothenoyl-L-cysteine (R04231, EC 6.3.2.5). Catalysed by phosphopantothenoylcysteine decarboxylase / phosphopantothenate---cysteine ligase: coaBC (MMKA1_18370).
(6) (R)-4'-Phosphopantothenoyl-L-cysteine => Pantetheine 4'-phosphate. (R)-4'-Phosphopantothenoyl-L-cysteine <=> Pantetheine 4'-phosphate + CO2 (R03269, EC 4.1.1.36). Catalysed by phosphopantothenoylcysteine decarboxylase / phosphopantothenate---cysteine ligase: coaBC.
(7) Pantetheine 4'-phosphate <=> Dephospho-CoA. ATP + Pantetheine 4'-phosphate <=> Diphosphate + Dephospho-CoA (R03035, EC 2.7.7.3). Catalysed by pantetheine-phosphate adenylyltransferase: coaD (MMKA1_12650).
(8) Dephospho-CoA => CoA. GTP + Dephospho-CoA <=> GDP + CoA (R12608, EC 2.7.1.237). Catalysed by GTP-dependent dephospho-CoA kinase: MMKA1_04630.

[Further reactions]
L-Valine <=> 3-Methyl-2-oxobutanoic acid. L-Valine + 2-Oxoglutarate <=> 3-Methyl-2-oxobutanoic acid + L-Glutamate (R01214, EC 2.6.1.42). Catalysed by branched-chain amino acid aminotransferase: ilvE (MMKA1_01370).
L-Aspartate => beta-Alanine. L-Aspartate <=> beta-Alanine + CO2 (R00489, EC 4.1.1.11). Catalysed by tyrosine decarboxylase / aspartate 1-decarboxylase: mfmA (MMKA1_01360).
Pyruvate => (S)-2-Acetolactate. (S)-2-Acetolactate + CO2 <=> 2 Pyruvate (R00226, EC 2.2.1.6). Catalysed by acetolactate synthase I/II/III large subunit: MMKA1_01470, ilvB (MMKA1_07010); acetolactate synthase I/III small subunit: ilvN (MMKA1_07020).
(S)-2-Acetolactate => (R)-2,3-Dihydroxy-3-methylbutanoate. (R)-2,3-Dihydroxy-3-methylbutanoate + NADP+ <=> (S)-2-Acetolactate + NADPH + H+ (R04439, EC 1.1.1.86). Catalysed by ketol-acid reductoisomerase: ilvC (MMKA1_07050).
(R)-2,3-Dihydroxy-3-methylbutanoate => 3-Methyl-2-oxobutanoic acid. (R)-2,3-Dihydroxy-3-methylbutanoate <=> 3-Methyl-2-oxobutanoic acid + H2O (R04441, EC 4.2.1.9). Catalysed by dihydroxy-acid dehydratase: ilvD (MMKA1_03250).

[Modules complete in this genome]
Valine/isoleucine biosynthesis, pyruvate => valine / 2-oxobutanoate => isoleucine (M00019)
